Tropane, piperidine and pyridine alkaloid biosynthesis in Clostridium phytofermentans (strain ATCC 700394 / DSM 18823 / ISDg)
Subsystem of Path2Models BMID000000141295, a genome-scale metabolic model of Clostridium phytofermentans (strain ATCC 700394 / DSM 18823 / ISDg). It holds 4 reactions and 3 genes.
The model assigns no subsystems; reactions are grouped by the KEGG pathway of their KEGG reaction, so a group may be only a fragment of its pathway. Arrows are two-way because the pipeline did not curate directions.

1. L-Phenylalanine:2-oxoglutarate aminotransferase, EC 2.6.1.1, 2.6.1.24, 2.6.1.42, 2.6.1.5, 2.6.1.57, 2.6.1.58, 2.6.1.60, 2.6.1.7, 2.6.1.9
   2-oxoglutarate + L-phenylalanine <=> keto-phenylpyruvate + L-glutamate  (intracellular)
   Genes: Cphy_3529 or Cphy_3530 or MetaCyc_GHCL_3600_MONOMER

2. L-phenylalanine:pyruvate aminotransferase, EC 2.6.1.58
   pyruvate + L-phenylalanine <=> keto-phenylpyruvate + L-alanine zwitterion  (intracellular)
   Genes: Cphy_3529 or Cphy_3530

3. (S)-2-Amino-6-oxohexanoate hydro-lyase (spontaneous), EC 1.4.1.18
   H(+) + H2O + L-1-piperideine-6-carboxylate <=> allysine zwitterion  (intracellular)

4. L-Lysine:NAD+ 6-oxidoreductase (deaminating), EC 1.4.1.18
   H2O + L-lysinium(1+) + NAD(+) <=> H(+) + NADH(2-) + NH4(+) + allysine zwitterion  (intracellular)